One subsystem of AGORA2 Lactobacillus paracasei subsp paracasei Lpp226, a genome-scale metabolic model of Lactobacillus paracasei subsp paracasei Lpp226, version 2.01: 12 reactions and 13 genes.
Reactions are grouped by the subsystem they have in other AGORA2 strains.

1. NAD Kinase, EC 2.7.1.23
   ATP + NAD+ -> ADP + H+ + NADP+  (cytoplasm)
   Genes: LPP226_RS07925

2. NAD kinase (dTTP), EC 2.7.1.23
   dTTP + NAD+ -> dTDP + H+ + NADP+  (cytoplasm)
   Genes: LPP226_RS07925

3. nicotinamide-nucleotide adenylyltransferase, EC 2.7.7.1, 2.7.7.18
   ATP + H+ + NMN -> NAD+ + Diphosphate  (cytoplasm)
   Genes: LPP226_RS04755

4. NMN phosphatase, EC 3.1.3.2
   ADP + H+ + NMN -> ATP + N-Ribosylnicotinamide  (cytoplasm)
   Genes: LPP226_RS08635

5. Purine-Nucleoside Phosphorylase, EC 2.4.2.-, 2.4.2.1
   phosphate + N-Ribosylnicotinamide <-> H+ + Nicotinamide + alpha-D-Ribose 1-phosphate  (cytoplasm)
   Genes: LPP226_RS00855 or WP_003563103.1

6. nicotinamidase, EC 3.5.1.19
   H2O + Nicotinamide -> Nicotinate + Ammonium  (cytoplasm)
   Genes: LPP226_RS10525

7. NAPRTase, EC 2.4.2.11
   H+ + Nicotinate + 5-Phospho-alpha-D-ribose 1-diphosphate -> Nicotinate D-ribonucleotide + Diphosphate  (cytoplasm)
   Genes: WP_022671581.1 or LPP226_RS04205 or WP_032761742.1 or LPP226_RS10530

8. Nicotinate-Nucleotide Adenylyltransferase, EC 2.7.7.1, 2.7.7.18
   ATP + H+ + Nicotinate D-ribonucleotide -> Deamino-NAD+ + Diphosphate  (cytoplasm)
   Genes: 1256226.3.1957_4.peg

9. NAD synthase (nh3), EC 6.3.1.5, 6.3.5.1
   ATP + Deamino-NAD+ + Ammonium -> AMP + H+ + NAD+ + Diphosphate  (cytoplasm)
   Genes: 1256226.3.2087.peg

10. NAD Synthase (Glutamine-Hydrolysing), EC 6.3.5.1
   ATP + Deamino-NAD+ + L-glutamine + H2O -> AMP + L-glutamate + H+ + NAD+ + Diphosphate  (cytoplasm)
   Genes: WP_003579703.1

11. Nicotinate-nucleotide dimethylbenzimidazole phosphoribosyltransferase, EC 2.4.2.21
   5,6-Dimethylbenzimidazole + Nicotinate D-ribonucleotide -> N1-(5-Phospho-alpha-D-ribosyl)-5,6-dimethylbenzimidazole + H+ + Nicotinate  (cytoplasm)

12. nucleotide phosphatase, EC 2.4.2.1
   H+ + Nicotinate + alpha-D-Ribose 1-phosphate <-> Nicotinate D-ribonucleoside + phosphate  (cytoplasm)
   Genes: LPP226_RS00855 or WP_003563103.1

Subsystem: NAD metabolism